De Novo Triacylglycerol Biosynthesis TG(20:2(11Z,14Z)/20:2(11Z,14Z)/24:0) (SMP0076484, PW077500)

Organism: Bos taurus
Category: Metabolic

Summary:
A triglyceride (TG, triacylglycerol, TAG, or triacylglyceride) is an ester derived from glycerol and three fatty acids. Triglycerides are the main constituents of body fat in humans and other animals, as well as vegetable fat. They are also present in the blood to enable the bidirectional transference of adipose fat and blood glucose from the liver, and are a major component of human skin oils (Wikipedia). De novo biosynthesis of triglycerides is also known as the phosphatidic acid pathway, and it is mainly associated with the liver and adipose tissue. All membrane-localized enzymes are coloured dark green in the image. First, dihydroxyacetone phosphate (or glycerone phosphate) from glycolysis is used by the cytosolic enzyme glycerol-3-phosphate dehydrogenase [NAD(+)] to synthesize sn-glycerol 3-phosphate. Second, the mitochondrial outer membrane enzyme glycerol-3-phosphate acyltransferase esterifies an acyl-group to the sn-1 position of sn-glycerol 3-phosphate to form 1-acyl-sn-glycerol 3-phosphate (lysophosphatidic acid or LPA). The next three steps are localized to the endoplasmic reticulum membrane. The enzyme 1-acyl-sn-glycerol-3-phosphate acyltransferase converts LPA into phosphatidic acid (1,2-diacyl-sn-glycerol 3-phosphate) by esterifying an acyl-group to the sn-2 position of the glycerol backbone. Next, magnesium-dependent phosphatidate phosphatase catalyzes the conversion of phosphatidic acid into diacylglycerol. Last, the enzyme diacylglycerol O-acyltransferase synthesizes triacylglycerol from diacylglycerol and a fatty acyl-CoA.

Proteins:
Glycerol-3-phosphate dehydrogenase [NAD(+)], cytoplasmic (GPD1, Q5EA88); Dihydroxyacetone phosphate acyltransferase (GNPAT, A4IF87); Lipin 1 (LPIN1, E1BPE8); Diacylglycerol O-acyltransferase 1 (DGAT1, Q8MK44); 1-acyl-sn-glycerol-3-phosphate acyltransferase alpha (AGPAT1, Q95JH2)

Metabolites:
Coenzyme A; DG(20:2(11Z,14Z)/20:2(11Z,14Z)/0:0); Dihydroxyacetone phosphate; Eicosadienoyl-CoA; Glycerol 3-phosphate; Hydrogen Ion; LPA(20:2(11Z,14Z)/0:0); NAD; NADH; PA(20:2(11Z,14Z)/20:2(11Z,14Z)); Phosphate; TG(20:2(11Z,14Z)/20:2(11Z,14Z)/24:0); Tetracosanoyl-CoA; Water

Reactions and transport:
1. NADH + Dihydroxyacetone phosphate + Hydrogen Ion => NAD + Glycerol 3-phosphate; enzyme: Glycerol-3-phosphate dehydrogenase [NAD(+)], cytoplasmic (GPD1)
2. Eicosadienoyl-CoA + Glycerol 3-phosphate => Coenzyme A + LPA(20:2(11Z,14Z)/0:0); enzyme: Dihydroxyacetone phosphate acyltransferase (GNPAT)
3. Transport: LPA(20:2(11Z,14Z)/0:0) [Mitochondrial Outer Membrane] => LPA(20:2(11Z,14Z)/0:0) [Endoplasmic Reticulum Membrane]
4. Eicosadienoyl-CoA + LPA(20:2(11Z,14Z)/0:0) => Coenzyme A + PA(20:2(11Z,14Z)/20:2(11Z,14Z)); enzyme: 1-acyl-sn-glycerol-3-phosphate acyltransferase alpha (AGPAT1)
5. Water + PA(20:2(11Z,14Z)/20:2(11Z,14Z)) => DG(20:2(11Z,14Z)/20:2(11Z,14Z)/0:0) + Phosphate; enzyme: Lipin 1 (LPIN1)
6. Tetracosanoyl-CoA + DG(20:2(11Z,14Z)/20:2(11Z,14Z)/0:0) => Coenzyme A + TG(20:2(11Z,14Z)/20:2(11Z,14Z)/24:0); enzyme: Diacylglycerol O-acyltransferase 1 (DGAT1)

Linked pathways:
Glycolysis via Dihydroxyacetone phosphate

References:
PMID 8944226